One subsystem of AGORA2 Salmonella enterica subsp houtenae str ATCC BAA 1581, a genome-scale metabolic model of Salmonella enterica subsp houtenae str ATCC BAA 1581, version 2.01: 9 reactions and 17 genes.

- 2-Dehydro-3-deoxy-D-galactonate 6-phosphate ⇌ Glyceraldehyde 3-phosphate + Pyruvate in the cytosol. 2-dehydro-3-deoxy-6-phosphogalactonate aldolase (EC 4.1.2.21), encoded by SEHO0A_RS21370.
- D-Tagatose 1,6-biphosphate ⇌ Dihydroxyacetone phosphate + Glyceraldehyde 3-phosphate in the cytosol. Tagatose-bisphosphate aldolase (EC 4.1.2.40), encoded by SEHO0A_RS21630 or SEHO0A_RS25050.
- 6-Phospho-D-galactose ⇌ D-Tagatose 6-phosphate in the cytosol. galactose-6-phosphate isomerase (EC 5.3.1.26), encoded by SEHO0A_RS07425 or WP_000151706.1.
- ATP + D-Galactose → ADP + D-galactopyranose 1-phosphate + H+ in the cytosol. Galactokinase (EC 2.7.1.6), encoded by WP_001049373.1 or SEHO0A_RS10255.
- D-galactopyranose 1-phosphate + H+ + UTP ⇌ Diphosphate + UDP-D-galactose(2-) in the cytosol. Galactose-1-Phosphate Uridylyltransferase (EC 2.7.7.10, 2.7.7.64), encoded by SEHO0A_RS10260 or WP_000187466.1.
- UDPglucose ⇌ UDP-D-galactose(2-) in the cytosol. UDPglucose 4-Epimerase (EC 5.1.3.2), encoded by SEHO0A_RS10265 or WP_001265468.1.
- D-galactopyranose 1-phosphate + UDPglucose ⇌ D-Glucose 1-phosphate + UDP-D-galactose(2-) in the cytosol. UDPglucose-Hexose-1-Phosphate Uridylyltransferase (EC 2.7.7.12), no gene assigned.
- D-Glucose 1-phosphate + H+ + UTP ⇌ Diphosphate + UDPglucose in the cytosol. UTP-Glucose-1-Phosphate Uridylyltransferase (EC 2.7.7.9), encoded by WP_000729452.1 or SEHO0A_RS16575 or SEHO0A_RS14675 or WP_000981469.1.
- 1,4-Lactone + H2O ⇌ 4-Hydroxyacid + H+ in the cytosol. 1,4-Lactone hydroxyacylhydrolase, encoded by WP_000560532.1 or WP_001664079.1.

Subsystem: Galactose metabolism